A KEGG organism pathway
Organism: Photorhabdus laumondii subsp. laumondii DSPV002N (Prokaryotes > Bacteria > Enterobacteria > Photorhabdus)
Genes are placed on KEGG's reference pathway by orthology. The organism may not use every step.
Only part of this genome's gene assignments is listed here. (part 2 of 3)

[Reaction sequence 16]
1. Chorismate <=> Prephenate (R01715, EC 5.4.99.5). Catalysed by chorismate mutase: A4R40_02825; chorismate mutase / prephenate dehydratase: pheA (A4R40_06275); chorismate mutase / prephenate dehydrogenase: tyrA (A4R40_06265).
2. Prephenate <=> Phenylpyruvate. Prephenate <=> Phenylpyruvate + H2O + CO2 (R01373, EC 4.2.1.51). Catalysed by chorismate mutase / prephenate dehydratase: pheA.
3. Phenylpyruvate <=> L-Phenylalanine. L-Phenylalanine + 2-Oxoglutarate <=> Phenylpyruvate + L-Glutamate (R00694, EC 2.6.1.1, 2.6.1.57, 2.6.1.9). Catalysed by aspartate aminotransferase: A4R40_08825; histidinol-phosphate aminotransferase: A4R40_07260, A4R40_07945; aromatic-amino-acid transaminase: A4R40_21585.

[Reaction sequence 17]
1. Dimethylallyl diphosphate + Isopentenyl diphosphate <=> Geranyl diphosphate. Dimethylallyl diphosphate + Isopentenyl diphosphate <=> Diphosphate + Geranyl diphosphate (R01658, EC 2.5.1.1). Catalysed by farnesyl diphosphate synthase: A4R40_19325; geranylgeranyl diphosphate synthase, type II: A4R40_21490.
2. Geranyl diphosphate + Isopentenyl diphosphate <=> trans,trans-Farnesyl diphosphate. Geranyl diphosphate + Isopentenyl diphosphate <=> Diphosphate + trans,trans-Farnesyl diphosphate (R02003, EC 2.5.1.10). Catalysed by farnesyl diphosphate synthase: A4R40_19325; geranylgeranyl diphosphate synthase, type II: A4R40_21490.
3. trans,trans-Farnesyl diphosphate + Isopentenyl diphosphate <=> Geranylgeranyl diphosphate. trans,trans-Farnesyl diphosphate + Isopentenyl diphosphate <=> Diphosphate + Geranylgeranyl diphosphate (R02061, EC 2.5.1.29). Catalysed by geranylgeranyl diphosphate synthase, type II: A4R40_21490.

[Reaction sequence 18]
1. (S)-1-Pyrroline-5-carboxylate + Malonyl-CoA <=> (2S,5S)-trans-Carboxymethylproline. Malonyl-CoA + (S)-1-Pyrroline-5-carboxylate + H2O <=> CoA + (2S,5S)-trans-Carboxymethylproline + CO2 (R10485, EC 2.3.1.226). Catalysed by carboxymethylproline synthase: A4R40_00885.
2. (2S,5S)-trans-Carboxymethylproline <=> (3S,5S)-Carbapenam-3-carboxylic acid. ATP + (2S,5S)-trans-Carboxymethylproline <=> AMP + Diphosphate + (3S,5S)-Carbapenam-3-carboxylic acid (R10556, EC 6.3.3.6). Catalysed by carbapenam-3-carboxylate synthase: A4R40_00880.
3. (3S,5S)-Carbapenam-3-carboxylic acid => (5R)-Carbapen-2-em-3-carboxylate. (3S,5S)-Carbapenam-3-carboxylic acid + 2-Oxoglutarate + Oxygen <=> (5R)-Carbapen-2-em-3-carboxylate + Succinate + CO2 + H2O (R10415, EC 1.14.20.3). Catalysed by (5R)-carbapenem-3-carboxylate synthase: A4R40_00890.

[Reaction sequence 19]
1. L-Serine <=> O-Acetyl-L-serine. L-Serine + Acetyl-CoA <=> O-Acetyl-L-serine + CoA (R00586, EC 2.3.1.30). Catalysed by serine O-acetyltransferase: cysE (A4R40_24045).
2. O-Acetyl-L-serine + Hydrogen sulfide <=> L-Cysteine. O-Acetyl-L-serine + Hydrogen sulfide <=> L-Cysteine + Acetate (R00897, EC 2.5.1.47). Catalysed by cysteine synthase: A4R40_06970, A4R40_19205.

[Reaction sequence 20 (genes listed for only part of it)]
1. 5-Phospho-alpha-D-ribose 1-diphosphate <=> 1-(5-Phospho-D-ribosyl)-ATP. 1-(5-Phospho-D-ribosyl)-ATP + Diphosphate <=> ATP + 5-Phospho-alpha-D-ribose 1-diphosphate (R01071, EC 2.4.2.17). Catalysed by ATP phosphoribosyltransferase: hisG (A4R40_07955).
2. 1-(5-Phospho-D-ribosyl)-ATP <=> Phosphoribosyl-AMP. 1-(5-Phospho-D-ribosyl)-ATP + H2O <=> Phosphoribosyl-AMP + Diphosphate (R04035, EC 3.6.1.31). Catalysed by phosphoribosyl-AMP cyclohydrolase / phosphoribosyl-ATP pyrophosphohydrolase: A4R40_07920.
3. Phosphoribosyl-AMP <=> 5-(5-Phospho-D-ribosylaminoformimino)-1-(5-phosphoribosyl)-imidazole-4-carboxamide. Phosphoribosyl-AMP + H2O <=> 5-(5-Phospho-D-ribosylaminoformimino)-1-(5-phosphoribosyl)-imidazole-4-carboxamide (R04037, EC 3.5.4.19). Catalysed by phosphoribosyl-AMP cyclohydrolase / phosphoribosyl-ATP pyrophosphohydrolase: A4R40_07920.
4. 5-(5-Phospho-D-ribosylaminoformimino)-1-(5-phosphoribosyl)-imidazole-4-carboxamide <=> N-(5'-Phospho-D-1'-ribulosylformimino)-5-amino-1-(5''-phospho-D-ribosyl)-4-imidazolecarboxamide (R04640, EC 5.3.1.16). Catalysed by phosphoribosylformimino-5-aminoimidazole carboxamide ribotide isomerase: A4R40_07930; phosphoribosyl isomerase A: A4R40_03985.
5. N-(5'-Phospho-D-1'-ribulosylformimino)-5-amino-1-(5''-phospho-D-ribosyl)-4-imidazolecarboxamide <=> D-erythro-1-(Imidazol-4-yl)glycerol 3-phosphate. N-(5'-Phospho-D-1'-ribulosylformimino)-5-amino-1-(5''-phospho-D-ribosyl)-4-imidazolecarboxamide + L-Glutamine <=> D-erythro-1-(Imidazol-4-yl)glycerol 3-phosphate + 1-(5'-Phosphoribosyl)-5-amino-4-imidazolecarboxamide + L-Glutamate (R04558, EC 4.3.2.10). Catalysed by imidazole glycerol-phosphate synthase subunit HisF: A4R40_07925; imidazole glycerol-phosphate synthase subunit HisH: A4R40_07935.
6. D-erythro-1-(Imidazol-4-yl)glycerol 3-phosphate <=> 3-(Imidazol-4-yl)-2-oxopropyl phosphate. D-erythro-1-(Imidazol-4-yl)glycerol 3-phosphate <=> 3-(Imidazol-4-yl)-2-oxopropyl phosphate + H2O (R03457, EC 4.2.1.19). Catalysed by imidazoleglycerol-phosphate dehydratase / histidinol-phosphatase: A4R40_07940.
7. 3-(Imidazol-4-yl)-2-oxopropyl phosphate <=> L-Histidinol phosphate. L-Histidinol phosphate + 2-Oxoglutarate <=> 3-(Imidazol-4-yl)-2-oxopropyl phosphate + L-Glutamate (R03243, EC 2.6.1.9). Catalysed by histidinol-phosphate aminotransferase: A4R40_07260, A4R40_07945.
8. L-Histidinol phosphate <=> L-Histidinol. L-Histidinol phosphate + H2O <=> L-Histidinol + Orthophosphate (R03013, EC 3.1.3.15). Catalysed by imidazoleglycerol-phosphate dehydratase / histidinol-phosphatase: A4R40_07940.
9. L-Histidinol <=> L-Histidinal. Reaction R03012.
10. L-Histidinal <=> L-Histidine. Reaction R01163.

[Reaction sequence 21 (genes listed for only part of it)]
1. L-Aspartate <=> 4-Phospho-L-aspartate. Reaction R00480 (A4R40_21700, thrA, metL), as in step 1 of reaction sequence 11.
2. 4-Phospho-L-aspartate <=> L-Aspartate 4-semialdehyde. Reaction R02291 (A4R40_00040), as in step 2 of reaction sequence 11.
3. L-Aspartate 4-semialdehyde <=> (2S,4S)-4-Hydroxy-2,3,4,5-tetrahydrodipicolinate. L-Aspartate 4-semialdehyde + Pyruvate <=> (2S,4S)-4-Hydroxy-2,3,4,5-tetrahydrodipicolinate + H2O (R10147, EC 4.3.3.7). Catalysed by 4-hydroxy-tetrahydrodipicolinate synthase: A4R40_07760, A4R40_13680.
4. (2S,4S)-4-Hydroxy-2,3,4,5-tetrahydrodipicolinate <=> 2,3,4,5-Tetrahydrodipicolinate. 2,3,4,5-Tetrahydrodipicolinate + NAD+ + H2O <=> (2S,4S)-4-Hydroxy-2,3,4,5-tetrahydrodipicolinate + NADH + H+ (R04198, EC 1.17.1.8). Catalysed by 4-hydroxy-tetrahydrodipicolinate reductase: A4R40_02975. Alternatively: 2,3,4,5-Tetrahydrodipicolinate + NADP+ + H2O <=> (2S,4S)-4-Hydroxy-2,3,4,5-tetrahydrodipicolinate + NADPH + H+ (R04199, EC 1.17.1.8). Catalysed by 4-hydroxy-tetrahydrodipicolinate reductase: A4R40_02975.
5. 2,3,4,5-Tetrahydrodipicolinate <=> LL-2,6-Diaminoheptanedioate. Reaction R07613.
6. LL-2,6-Diaminoheptanedioate <=> meso-2,6-Diaminoheptanedioate (R02735, EC 5.1.1.7). Catalysed by diaminopimelate epimerase: dapF (A4R40_22995).
7. meso-2,6-Diaminoheptanedioate <=> L-Lysine. meso-2,6-Diaminoheptanedioate <=> L-Lysine + CO2 (R00451, EC 4.1.1.20). Catalysed by diaminopimelate decarboxylase: A4R40_03755, A4R40_05885.

[Reaction sequence 22 (genes listed for only part of it)]
1. D-Glucose 1-phosphate <=> dTDP-glucose. dTTP + D-Glucose 1-phosphate <=> Diphosphate + dTDP-glucose (R02328, EC 2.7.7.24). Catalysed by glucose-1-phosphate thymidylyltransferase: A4R40_23100, A4R40_23930.
2. dTDP-glucose <=> dTDP-4-oxo-6-deoxy-D-glucose. dTDP-glucose <=> dTDP-4-oxo-6-deoxy-D-glucose + H2O (R06513, EC 4.2.1.46). Catalysed by dTDP-glucose 4,6-dehydratase: A4R40_23105.
3. dTDP-4-oxo-6-deoxy-D-glucose <=> dTDP-4-dehydro-beta-L-rhamnose. Reaction R06514.
4. dTDP-4-dehydro-beta-L-rhamnose <=> dTDP-L-rhamnose. Reaction R02777.

[Reaction sequence 23 (genes listed for only part of it)]
1. Lycopene <=> gamma-Carotene (R05341, EC 5.5.1.19). Catalysed by lycopene beta-cyclase: A4R40_21510.
2. gamma-Carotene <=> beta-Carotene (R03824, EC 5.5.1.19). Catalysed by lycopene beta-cyclase: A4R40_21510.
3. beta-Carotene <=> beta-Cryptoxanthin. Reaction R07558.
4. beta-Cryptoxanthin <=> Zeaxanthin. Reaction R07559.

[Further reactions]
  7,9,12-Octaketide intermediate 1 <=> 7,9,12-Octaketide intermediate 2. 7,9,12-Octaketide intermediate 1 + NADPH + H+ <=> 7,9,12-Octaketide intermediate 2 + NADP+ (R09262, EC 1.1.1.-). Catalysed by ketoreductase: A4R40_20800.
  7,9,12-Octaketide intermediate 2 <=> 7,9,12-Octaketide intermediate 3. 7,9,12-Octaketide intermediate 2 <=> 7,9,12-Octaketide intermediate 3 + 2 H2O (R09265, EC 4.2.1.-). Catalysed by aromatase: A4R40_20765.
  18-Carbamoyl-3,5,7,9,11,13,15,17-octaoxooctadecanoyl-[acp] <=> C-9 Reduced nonaketamide. 18-Carbamoyl-3,5,7,9,11,13,15,17-octaoxooctadecanoyl-[acp] + NADPH + H+ <=> C-9 Reduced nonaketamide + NADP+ (R06642, EC 1.1.1.-). Catalysed by ketoreductase: A4R40_20800.
  7,9,12-Decaketide intermediate 1 <=> 7,9,12-Decaketide intermediate 2. 7,9,12-Decaketide intermediate 1 + NADPH + H+ <=> 7,9,12-Decaketide intermediate 2 + NADP+ (R09263, EC 1.1.1.-). Catalysed by ketoreductase: A4R40_20800.
  OPC8-CoA <=> trans-2-Enoyl-OPC8-CoA. OPC8-CoA + FAD <=> trans-2-Enoyl-OPC8-CoA + FADH2 (R07888, EC 1.3.3.6). Catalysed by acyl-CoA oxidase: A4R40_11660.
  3-Oxo-OPC8-CoA <=> OPC6-CoA. OPC6-CoA + Acetyl-CoA <=> CoA + 3-Oxo-OPC8-CoA (R07891, EC 2.3.1.16). Catalysed by acetyl-CoA acyltransferase: A4R40_15985, fadA (A4R40_21840).
  OPC6-CoA <=> trans-2-Enoyl-OPC6-CoA. OPC6-CoA + FAD <=> trans-2-Enoyl-OPC6-CoA + FADH2 (R07892, EC 1.3.3.6). Catalysed by acyl-CoA oxidase: A4R40_11660.
  3-Oxo-OPC6-CoA <=> OPC4-CoA. OPC4-CoA + Acetyl-CoA <=> CoA + 3-Oxo-OPC6-CoA (R07895, EC 2.3.1.16). Catalysed by acetyl-CoA acyltransferase: A4R40_15985, fadA.
  OPC4-CoA <=> trans-2-Enoyl-OPC4-CoA. OPC4-CoA + FAD <=> trans-2-Enoyl-OPC4-CoA + FADH2 (R07896, EC 1.3.3.6). Catalysed by acyl-CoA oxidase: A4R40_11660.
  3-Oxo-OPC4-CoA <=> (+)-7-Isojasmonic acid CoA. (+)-7-Isojasmonic acid CoA + Acetyl-CoA <=> CoA + 3-Oxo-OPC4-CoA (R07899, EC 2.3.1.16). Catalysed by acetyl-CoA acyltransferase: A4R40_15985, fadA.
  L-Phenylalanine <=> trans-Cinnamate. L-Phenylalanine <=> trans-Cinnamate + Ammonia (R00697, EC 4.3.1.24). Catalysed by phenylalanine ammonia-lyase: A4R40_11195.
  Acetyl-CoA <=> Acetoacetyl-CoA. 2 Acetyl-CoA <=> CoA + Acetoacetyl-CoA (R00238, EC 2.3.1.16). Catalysed by acetyl-CoA acyltransferase: A4R40_15985, fadA.
  (S)-3-Hydroxy-3-methylglutaryl-CoA <=> (R)-Mevalonate. (R)-Mevalonate + CoA + 2 NADP+ <=> (S)-3-Hydroxy-3-methylglutaryl-CoA + 2 NADPH + 2 H+ (R02082, EC 1.1.1.34). Catalysed by hydroxymethylglutaryl-CoA reductase (NADPH): A4R40_22315.
  trans-Anhydromevalonate 5-phosphate <=> Isopentenyl phosphate. trans-Anhydromevalonate 5-phosphate <=> Isopentenyl phosphate + CO2 (R12895, EC 4.1.1.126). Catalysed by flavin prenyltransferase: A4R40_15810.
  2-Phosphoglycolate <=> Glycolate. 2-Phosphoglycolate + H2O <=> Glycolate + Orthophosphate (R01334, EC 3.1.3.18). Catalysed by phosphoglycolate phosphatase: A4R40_00420, A4R40_10945.
  Glycolate + Oxygen <=> Glyoxylate + Hydrogen peroxide (R00475, EC 1.1.3.15). Catalysed by glycolate dehydrogenase FAD-linked subunit: A4R40_04750.
  Hydrogen peroxide <=> Oxygen. 2 Hydrogen peroxide <=> Oxygen + 2 H2O (R00009, EC 1.11.1.6). Catalysed by catalase: A4R40_15335.
  Glycine <=> L-Serine. 5,10-Methylenetetrahydrofolate + Glycine + H2O <=> Tetrahydrofolate + L-Serine (R00945, EC 2.1.2.1). Catalysed by glycine hydroxymethyltransferase: A4R40_16440.
  Hydroxypyruvate <=> D-Glycerate. D-Glycerate + NAD+ <=> Hydroxypyruvate + NADH + H+ (R01388, EC 1.1.1.81). Catalysed by glyoxylate/hydroxypyruvate reductase: ghrA (A4R40_10465).
  Hydroxypyruvate <=> D-Glycerate. D-Glycerate + NADP+ <=> Hydroxypyruvate + NADPH + H+ (R01392, EC 1.1.1.79, 1.1.1.81). Catalysed by glyoxylate/hydroxypyruvate reductase: ghrA.
  Glycine <=> Ammonia. Glycine + Tetrahydrofolate + NAD+ <=> 5,10-Methylenetetrahydrofolate + Ammonia + CO2 + NADH + H+ (R01221, EC 1.4.1.27). Catalysed by glycine cleavage system P protein (glycine dehydrogenase): A4R40_17875; dihydrolipoyl dehydrogenase: A4R40_17990; glycine cleavage system T protein (aminomethyltransferase): gcvT (A4R40_17885); glycine cleavage system H protein: A4R40_17880.
  D-Fructose 6-phosphate <=> D-Mannose 6-phosphate. D-Mannose 6-phosphate <=> D-Fructose 6-phosphate (R00772, EC 5.3.1.8). Catalysed by mannose-6-phosphate isomerase: A4R40_11775.
  Indoleglycerol phosphate <=> Indole. Indoleglycerol phosphate <=> Indole + D-Glyceraldehyde 3-phosphate (R02340, EC 4.2.1.20). Catalysed by tryptophan synthase alpha chain: A4R40_12285; tryptophan synthase beta chain: A4R40_12280.
  L-Methionine <=> S-Adenosyl-L-methionine. Orthophosphate + Diphosphate + S-Adenosyl-L-methionine <=> ATP + L-Methionine + H2O (R00177, EC 2.5.1.6). Catalysed by S-adenosylmethionine synthetase: A4R40_18285.
  L-4-Hydroxyphenylglycine + L-Arginine + L-Serine <=> Nocardicin G. 5 ATP + 3 L-4-Hydroxyphenylglycine + L-Arginine + L-Serine + H2O <=> 5 AMP + 5 Diphosphate + Nocardicin G + L-4-Hydroxyphenylglycyl-L-arginine (R10880). Catalysed by MbtH protein: A4R40_06005.
  Phosphoenolpyruvate <=> 3-Phosphonopyruvate (R00661, EC 5.4.2.9). Catalysed by phosphoenolpyruvate phosphomutase: A4R40_09345.
  L-Tryptophan <=> Tryptamine. L-Tryptophan <=> Tryptamine + CO2 (R00685, EC 4.1.1.105, 4.1.1.28). Catalysed by aromatic-L-amino-acid/L-tryptophan decarboxylase: A4R40_21170.
  delta-Carotene <=> alpha-Carotene (R06962, EC 5.5.1.19). Catalysed by lycopene beta-cyclase: A4R40_21510.
  Prephenate <=> L-Arogenate. Oxaloacetate + L-Arogenate <=> L-Aspartate + Prephenate (R01731, EC 2.6.1.57). Catalysed by aromatic-amino-acid transaminase: A4R40_21585.
  L-Arogenate <=> L-Phenylalanine. L-Arogenate <=> L-Phenylalanine + H2O + CO2 (R00691, EC 4.2.1.51). Catalysed by chorismate mutase / prephenate dehydratase: pheA.
  Cadaverine => N-Hydroxycadaverine. Cadaverine + FADH2 + Oxygen <=> N-Hydroxycadaverine + FAD + H2O (R13598, EC 1.14.13.-). Catalysed by putrescine/cadaverine/1,3-diaminopropane N-hydroxylase: A4R40_22945.
  L-Glutamate + L-Cysteine => gamma-L-Glutamyl-L-cysteine. ATP + L-Glutamate + L-Cysteine <=> ADP + Orthophosphate + gamma-L-Glutamyl-L-cysteine (R00894, EC 6.3.2.2). Catalysed by glutamate---cysteine ligase: A4R40_06205.
  trans,trans-Farnesyl diphosphate <=> di-trans,poly-cis-Undecaprenyl diphosphate. trans,trans-Farnesyl diphosphate + 8 Isopentenyl diphosphate <=> di-trans,poly-cis-Undecaprenyl diphosphate + 8 Diphosphate (R06447, EC 2.5.1.31). Catalysed by undecaprenyl diphosphate synthase: A4R40_03355.
  trans,trans-Farnesyl diphosphate <=> all-trans-Octaprenyl diphosphate. trans,trans-Farnesyl diphosphate + 5 Isopentenyl diphosphate <=> all-trans-Octaprenyl diphosphate + 5 Diphosphate (R09248, EC 2.5.1.90). Catalysed by octaprenyl-diphosphate synthase: A4R40_22500.
  Acyl-carrier protein + Malonyl-CoA <=> Malonyl-[acyl-carrier protein]. Malonyl-CoA + Acyl-carrier protein <=> CoA + Malonyl-[acyl-carrier protein] (R01626, EC 2.3.1.39). Catalysed by [acyl-carrier-protein] S-malonyltransferase: A4R40_14130.
  7,9,12-Decaketide intermediate 4 <=> 7,9,12-Decaketide intermediate 5. 7,9,12-Decaketide intermediate 4 + NADPH + H+ <=> 7,9,12-Decaketide intermediate 5 + NADP+ (R09264, EC 1.1.1.-). Catalysed by ketoreductase: A4R40_20800.
  Acetyl-CoA <=> Malonyl-CoA. ATP + Acetyl-CoA + HCO3- <=> ADP + Orthophosphate + Malonyl-CoA (R00742, EC 6.4.1.2). Catalysed by acetyl-CoA carboxylase, biotin carboxylase subunit: A4R40_20225; acetyl-CoA carboxylase carboxyl transferase subunit alpha: A4R40_03410; acetyl-CoA carboxylase carboxyl transferase subunit beta: A4R40_15835; acetyl-CoA carboxylase biotin carboxyl carrier protein: A4R40_20220; acetyl-CoA/propionyl-CoA/long-chain acyl-CoA carboxylase, biotin carboxylase, biotin carboxyl carrier protein: A4R40_21345.
  Acetaldehyde <=> Acetate. Acetaldehyde + NAD+ + H2O <=> Acetate + NADH + H+ (R00710, EC 1.2.1.3). Catalysed by aldehyde dehydrogenase (NAD+): A4R40_00705, A4R40_18610.
  Acetate <=> Acetyl-CoA. ATP + Acetate + CoA <=> AMP + Diphosphate + Acetyl-CoA (R00235, EC 6.2.1.1). Catalysed by acetyl-CoA synthetase: A4R40_00365.
  Propanoyl-CoA + Acetyl-CoA <=> 2-Methylacetoacetyl-CoA. Propanoyl-CoA + Acetyl-CoA <=> CoA + 2-Methylacetoacetyl-CoA (R00927, EC 2.3.1.16). Catalysed by acetyl-CoA acyltransferase: A4R40_15985, fadA.
  Malonyl-CoA <=> Dodecanoyl-[acyl-carrier protein]. Malonyl-CoA + Acetyl-CoA <=> Dodecanoyl-[acyl-carrier protein] (R11671). Catalysed by 3-oxoacyl-[acyl-carrier protein] reductase: A4R40_07815, A4R40_10400, fabG (A4R40_14125), A4R40_23205; enoyl-[acyl-carrier protein] reductase I: A4R40_12885; [acyl-carrier-protein] S-malonyltransferase: A4R40_14130.
  L-Aspartate <=> Oxaloacetate. L-Aspartate + 2-Oxoglutarate <=> Oxaloacetate + L-Glutamate (R00355, EC 2.6.1.1). Catalysed by aspartate aminotransferase: A4R40_08825.
  Oxaloacetate <=> Phosphoenolpyruvate. ATP + Oxaloacetate <=> ADP + Phosphoenolpyruvate + CO2 (R00341, EC 4.1.1.49). Catalysed by phosphoenolpyruvate carboxykinase (ATP): A4R40_00495.
  sn-Glycerol 1-phosphate <=> Heptaprenylglyceryl phosphate. sn-Glycerol 1-phosphate + all-trans-Heptaprenyl diphosphate <=> Heptaprenylglyceryl phosphate + Diphosphate (R12699, EC 2.5.1.-). Catalysed by heptaprenylglyceryl phosphate synthase: A4R40_16785.
  Pyruvate <=> Phosphoenolpyruvate. ATP + Pyruvate + H2O <=> AMP + Phosphoenolpyruvate + Orthophosphate (R00199, EC 2.7.9.2). Catalysed by pyruvate, water dikinase: A4R40_13085.
  Pyruvate <=> Phosphoenolpyruvate. ATP + Pyruvate <=> ADP + Phosphoenolpyruvate (R00200, EC 2.7.1.40). Catalysed by pyruvate kinase: A4R40_10620, A4R40_12995.
  Pyruvate <=> Acetyl-CoA. Pyruvate + CoA + NAD+ <=> Acetyl-CoA + CO2 + NADH + H+ (R00209, EC 1.2.1.104). Catalysed by pyruvate dehydrogenase E1 component: aceE (A4R40_18000); dihydrolipoyl dehydrogenase: A4R40_17990; pyruvate dehydrogenase E2 component (dihydrolipoyllysine-residue acetyltransferase): aceF (A4R40_17995).
  4-Coumarate <=> 4-Hydroxystyrene. 4-Coumarate <=> 4-Hydroxystyrene + CO2 (R02952, EC 4.1.1.102). Catalysed by flavin prenyltransferase: A4R40_15810.
  3,4-Dihydroxy-L-phenylalanine <=> Dopamine. 3,4-Dihydroxy-L-phenylalanine <=> Dopamine + CO2 (R02080, EC 4.1.1.28). Catalysed by aromatic-L-amino-acid/L-tryptophan decarboxylase: A4R40_21170.
  4-Hydroxyphenylglyoxylate <=> L-4-Hydroxyphenylglycine. 4-Hydroxyphenylglyoxylate + L-Tyrosine <=> L-4-Hydroxyphenylglycine + 3-(4-Hydroxyphenyl)pyruvate (R06626, EC 2.6.1.103). Catalysed by (S)-3,5-dihydroxyphenylglycine transaminase: A4R40_05450.
  L-Tyrosine <=> 3-(4-Hydroxyphenyl)pyruvate. L-Tyrosine + 2-Oxoglutarate <=> 3-(4-Hydroxyphenyl)pyruvate + L-Glutamate (R00734, EC 2.6.1.1, 2.6.1.57, 2.6.1.9). Catalysed by aspartate aminotransferase: A4R40_08825; histidinol-phosphate aminotransferase: A4R40_07260, A4R40_07945; aromatic-amino-acid transaminase: A4R40_21585.
  L-Tyrosine <=> Tyramine. L-Tyrosine <=> Tyramine + CO2 (R00736, EC 4.1.1.28). Catalysed by aromatic-L-amino-acid/L-tryptophan decarboxylase: A4R40_21170.
  all-trans-Neurosporene <=> beta-Zeacarotene (R04801, EC 5.5.1.19). Catalysed by lycopene beta-cyclase: A4R40_21510.
  Dimethylallyl diphosphate <=> tRNA containing 6-isopentenyladenosine. Dimethylallyl diphosphate + tRNA adenine <=> Diphosphate + tRNA containing 6-isopentenyladenosine (R01122, EC 2.5.1.75). Catalysed by tRNA dimethylallyltransferase: miaA (A4R40_22700).
  Dimethylallyl diphosphate <=> 1-Hydroxy-2-methyl-2-butenyl 4-diphosphate. Dimethylallyl diphosphate + 2 Oxidized ferredoxin + H2O <=> 1-Hydroxy-2-methyl-2-butenyl 4-diphosphate + 2 Reduced ferredoxin + 2 H+ (R08210, EC 1.17.7.4). Catalysed by 4-hydroxy-3-methylbut-2-en-1-yl diphosphate reductase: ispH.
  Menaquinone <=> Menaquinol. Menaquinone + H+ + NADH <=> Menaquinol + NAD+ (R02964, EC 1.6.5.2). Catalysed by NAD(P)H dehydrogenase (quinone): A4R40_09835.
  Isochorismate <=> (2S,3S)-2,3-Dihydro-2,3-dihydroxybenzoate. Isochorismate + H2O <=> (2S,3S)-2,3-Dihydro-2,3-dihydroxybenzoate + Pyruvate (R03037, EC 3.3.2.1). Catalysed by bifunctional isochorismate lyase / aryl carrier protein: A4R40_13590.
  (2S,3S)-2,3-Dihydro-2,3-dihydroxybenzoate <=> 2,3-Dihydroxybenzoate. (2S,3S)-2,3-Dihydro-2,3-dihydroxybenzoate + NAD+ <=> 2,3-Dihydroxybenzoate + NADH + H+ (R01505, EC 1.3.1.28). Catalysed by 2,3-dihydro-2,3-dihydroxybenzoate dehydrogenase: A4R40_13585.
  2,3-Dihydroxybenzoate <=> Enterochelin. 6 ATP + 3 2,3-Dihydroxybenzoate + 3 L-Serine <=> Enterochelin + 6 AMP + 6 Diphosphate (R07644, EC 6.3.2.14). Catalysed by bifunctional isochorismate lyase / aryl carrier protein: A4R40_13590; enterobactin synthetase component D / holo-[acyl-carrier protein] synthase: A4R40_04960; 2,3-dihydroxybenzoate---[aryl-carrier protein] ligase: entE (A4R40_13595).
  Phylloquinol <=> Phylloquinone. Phylloquinone + NADH + H+ <=> Phylloquinol + NAD+ (R03816, EC 1.6.5.2). Catalysed by NAD(P)H dehydrogenase (quinone): A4R40_09835.
  L-Valine <=> 3-Methyl-2-oxobutanoic acid. L-Valine + Pyruvate <=> 3-Methyl-2-oxobutanoic acid + L-Alanine (R01215, EC 2.6.1.66). Catalysed by valine--pyruvate aminotransferase: avtA (A4R40_01415); alanine-synthesizing transaminase: A4R40_15450.
  L-Histidine <=> Histamine. L-Histidine <=> Histamine + CO2 (R01167, EC 4.1.1.22). Catalysed by histidine decarboxylase: A4R40_20620.
  2-Oxoglutarate <=> Succinyl-CoA. 2-Oxoglutarate + CoA + NAD+ <=> Succinyl-CoA + CO2 + NADH + H+ (R08549, EC 1.2.1.105). Catalysed by 2-oxoglutarate dehydrogenase E1 component: A4R40_07195; dihydrolipoyl dehydrogenase: A4R40_17990; 2-oxoglutarate dehydrogenase E2 component (dihydrolipoamide succinyltransferase): A4R40_07200.
  L-Glutamate <=> 2-Oxoglutarate. 2 L-Glutamate + NADP+ <=> L-Glutamine + 2-Oxoglutarate + NADPH + H+ (R00114, EC 1.4.1.13). Catalysed by glutamate synthase (NADPH) large chain: gltB (A4R40_19925); glutamate synthase (NADPH) small chain: A4R40_19930.
  L-Glutamate <=> L-Glutamyl 5-phosphate. ATP + L-Glutamate <=> ADP + L-Glutamyl 5-phosphate (R00239, EC 2.7.2.11). Catalysed by glutamate 5-kinase: A4R40_06140.
  L-Glutamate <=> N-Acetyl-L-glutamate. Acetyl-CoA + L-Glutamate <=> CoA + N-Acetyl-L-glutamate (R00259, EC 2.3.1.1). Catalysed by amino-acid N-acetyltransferase: A4R40_03180.
  N-Acetyl-L-glutamate <=> N-Acetyl-L-glutamate 5-phosphate. ATP + N-Acetyl-L-glutamate <=> ADP + N-Acetyl-L-glutamate 5-phosphate (R02649, EC 2.7.2.8). Catalysed by acetylglutamate kinase: A4R40_23610.
  L-Glutamate + L-Aspartate 4-semialdehyde <=> 2-Oxoglutarate + L-2,4-Diaminobutanoate (R06977, EC 2.6.1.76). Catalysed by diaminobutyrate-2-oxoglutarate transaminase: A4R40_17590, A4R40_21140.
  Links L-2,4-Diaminobutanoate and 1,3-Diaminopropane. L-2,4-Diaminobutanoate <=> 1,3-Diaminopropane + CO2 (R07650, EC 4.1.1.86). Catalysed by L-2,4-diaminobutyrate decarboxylase: A4R40_22940.
  Uroporphyrinogen I <=> Coproporphyrinogen I. Uroporphyrinogen I <=> Coproporphyrinogen I + 4 CO2 (R04972, EC 4.1.1.37). Catalysed by uroporphyrinogen decarboxylase: hemE.
  Heme <=> Heme O. Heme + H2O + trans,trans-Farnesyl diphosphate <=> Heme O + Diphosphate (R07411, EC 2.5.1.141). Catalysed by heme o synthase: A4R40_19295.
  3-Phospho-D-glycerate <=> 3-Phospho-D-glyceroyl phosphate. ATP + 3-Phospho-D-glycerate <=> ADP + 3-Phospho-D-glyceroyl phosphate (R01512, EC 2.7.2.3). Catalysed by phosphoglycerate kinase: A4R40_04775.
  3-Phospho-D-glycerate <=> 3-Phosphonooxypyruvate. 3-Phospho-D-glycerate + NAD+ <=> 3-Phosphonooxypyruvate + NADH + H+ (R01513, EC 1.1.1.95). Catalysed by D-3-phosphoglycerate dehydrogenase / 2-oxoglutarate reductase: A4R40_17925.
  L-Serine <=> Pyruvate. L-Serine <=> Pyruvate + Ammonia (R00220, EC 4.3.1.17, 4.3.1.19). Catalysed by L-serine dehydratase: A4R40_13430; threonine dehydratase: A4R40_23220.
  L-Serine <=> O-Phospho-L-serine. O-Phospho-L-serine + H2O <=> L-Serine + Orthophosphate (R00582, EC 3.1.3.3). Catalysed by phosphoserine phosphatase: serB (A4R40_02730).
  O-Phospho-L-serine <=> 3-Phosphonooxypyruvate. O-Phospho-L-serine + 2-Oxoglutarate <=> 3-Phosphonooxypyruvate + L-Glutamate (R04173, EC 2.6.1.52). Catalysed by phosphoserine aminotransferase: A4R40_08195.
  L-Serine <=> L-Cysteine. L-Serine + Hydrogen sulfide <=> L-Cysteine + H2O (R00891, EC 4.2.1.22). Catalysed by cystathionine beta-synthase: A4R40_02600.
  L-Serine <=> L-Cystathionine. L-Serine + L-Homocysteine <=> L-Cystathionine + H2O (R01290, EC 4.2.1.22). Catalysed by cystathionine beta-synthase: A4R40_02600.
  L-Cystathionine <=> L-Cysteine. L-Cystathionine + H2O <=> L-Cysteine + Ammonia + 2-Oxobutanoate (R01001, EC 4.4.1.1). Catalysed by cystathionine gamma-lyase: A4R40_02595.
  L-Cystathionine <=> L-Homocysteine. L-Cystathionine + H2O <=> L-Homocysteine + Ammonia + Pyruvate (R01286, EC 4.4.1.13). Catalysed by cysteine-S-conjugate beta-lyase: A4R40_19600; cysteine-S-conjugate beta-lyase: A4R40_18560.
  2-(2'-Methylthio)ethylmalic acid <=> 3-(2'-Methylthio)ethylmalic acid (R08620, EC 4.2.1.170). Catalysed by 3-isopropylmalate/(R)-2-methylmalate dehydratase large subunit: A4R40_09360, A4R40_18250.
  2-Oxo-5-methylthiopentanoic acid <=> Homomethionine. 2-Oxo-5-methylthiopentanoic acid + L-Amino acid <=> Homomethionine + 2-Oxo acid (R08622, EC 2.6.1.-). Catalysed by branched-chain amino acid aminotransferase: A4R40_07235, A4R40_15195, A4R40_23230.
  L-Homocysteine <=> L-Methionine. 5-Methyltetrahydropteroyltri-L-glutamate + L-Homocysteine <=> Tetrahydropteroyltri-L-glutamate + L-Methionine (R04405, EC 2.1.1.14). Catalysed by 5-methyltetrahydropteroyltriglutamate--homocysteine methyltransferase: A4R40_21930.
  D-Glycerate <=> 2-Phospho-D-glycerate. D-Glycerate + ATP <=> 2-Phospho-D-glycerate + ADP (R08572, EC 2.7.1.165). Catalysed by glycerate 2-kinase: A4R40_20350.
  2-Phospho-D-glycerate <=> Phosphoenolpyruvate. 2-Phospho-D-glycerate <=> Phosphoenolpyruvate + H2O (R00658, EC 4.2.1.11). Catalysed by enolase 1/2/3: eno (A4R40_04560).
  2-Phospho-D-glycerate <=> 3-Phospho-D-glycerate (R01518, EC 5.4.2.11). Catalysed by 2,3-bisphosphoglycerate-dependent phosphoglycerate mutase: gpmA (A4R40_07480); 2,3-bisphosphoglycerate-dependent phosphoglycerate mutase: A4R40_02770.
  Ammonia <=> L-Glutamine. L-Glutamine + H2O <=> L-Glutamate + Ammonia (R00256, EC 3.5.1.2, 6.3.5.5). Catalysed by glutaminase: A4R40_05790; carbamoyl-phosphate synthase large subunit: carB; carbamoyl-phosphate synthase small subunit: A4R40_02980.
  L-Proline <=> (S)-1-Pyrroline-5-carboxylate. L-Proline + NAD+ <=> (S)-1-Pyrroline-5-carboxylate + NADH + H+ (R01248, EC 1.5.1.2). Catalysed by pyrroline-5-carboxylate reductase: A4R40_05825.
  L-Proline <=> (S)-1-Pyrroline-5-carboxylate. L-Proline + NADP+ <=> (S)-1-Pyrroline-5-carboxylate + NADPH + H+ (R01251, EC 1.5.1.2). Catalysed by pyrroline-5-carboxylate reductase: A4R40_05825.

Name of this pathway: Biosynthesis of secondary metabolites - Photorhabdus laumondii subsp. laumondii DSPV002N
KEGG pathway plum01110
